One subsystem of AGORA2 Salmonella enterica subsp enterica serovar Enteritidis str CHS44, a genome-scale metabolic model of Salmonella enterica subsp enterica serovar Enteritidis str CHS44, version 2.01: 19 reactions and 18 genes.

1. 1-deoxy-D-xylulose 5-phosphate synthase, EC 4.1.3.37
   Glyceraldehyde 3-phosphate + proton + Pyruvate -> Carbon dioxide + 1-deoxy-D-xylulose 5-phosphate  (cytosol)
   Genes: 702979.3.3124.peg

2. 1-deoxy-D-xylulose reductoisomerase, reversible, EC 1.1.1.267
   1-deoxy-D-xylulose 5-phosphate + proton + Nicotinamide adenine dinucleotide phosphate - reduced <-> 2-C-methyl-D-erythritol 4-phosphate + Nicotinamide adenine dinucleotide phosphate  (cytosol)
   Genes: SEECHS44_RS29215 or WP_000811903.1

3. 2-C-methyl-D-erythritol 4-phosphate cytidylyltransferase, EC 2.7.7.60
   2-C-methyl-D-erythritol 4-phosphate + CTP + proton -> 4-(cytidine 5-diphospho)-2-C-methyl-D-erythritol + Diphosphate  (cytosol)
   Genes: SEECHS44_RS35360 or WP_000741653.1

4. 4-(cytidine 5-diphospho)-2-C-methyl-D-erythritol kinase, EC 2.7.1.148
   4-(cytidine 5-diphospho)-2-C-methyl-D-erythritol + ATP -> 2-phospho-4-(cytidine 5-diphospho)-2-C-methyl-D-erythritol + ADP + proton  (cytosol)
   Genes: SEECHS44_RS32555

5. 2-C-methyl-D-erythritol 2,4-cyclodiphosphate synthase, EC 4.6.1.12
   2-phospho-4-(cytidine 5-diphospho)-2-C-methyl-D-erythritol -> 2-C-methyl-D-erythritol 2,4-cyclodiphosphate + CMP  (cytosol)
   Genes: SEECHS44_RS35355 or WP_001219253.1

6. 2C-methyl-D-erythritol 2,4 cyclodiphosphate dehydratase, EC 1.17.7.1
   2-C-methyl-D-erythritol 2,4-cyclodiphosphate + Nicotinamide adenine dinucleotide - reduced -> 1-hydroxy-2-methyl-2-(E)-butenyl 4-diphosphate + Water + Nicotinamide adenine dinucleotide  (cytosol)
   Genes: SEECHS44_RS43685

7. 1-hydroxy-2-methyl-2-(E)-butenyl 4-diphosphate reductase (dmpp), EC 1.17.1.2
   1-hydroxy-2-methyl-2-(E)-butenyl 4-diphosphate + proton + Nicotinamide adenine dinucleotide - reduced -> Dimethylallyl diphosphate + Water + Nicotinamide adenine dinucleotide  (cytosol)
   Genes: WP_001166428.1 or SEECHS44_RS38860

8. Dimethylallyl-diphosphate:aspulvinone-E dimethylallyltransferase
   Aspulvinone E + 2 Dimethylallyl diphosphate <-> Aspulvinone H + 2 Diphosphate  (cytosol)
   Genes: SEECHS44_RS28735

9. 4-hydroxy-3-methylbut-2-enyl diphosphate reductase (NADP), reversible, EC 1.17.1.2
   1-hydroxy-2-methyl-2-(E)-butenyl 4-diphosphate + proton + Nicotinamide adenine dinucleotide phosphate - reduced <-> Dimethylallyl diphosphate + Water + Nicotinamide adenine dinucleotide phosphate  (cytosol)
   Genes: SEECHS44_RS38860 or WP_001166428.1

10. dimethylallyl-diphosphate:leachianone-G 2-dimethylallyltransferase
   Dimethylallyl diphosphate + Leachianone G <-> Diphosphate + Sophoraflavanone G  (cytosol)
   Genes: SEECHS44_RS40430

11. dimethylallyl-diphosphate:naringenin 8-dimethylallyltransferase
   Dimethylallyl diphosphate + Naringenin <-> Flavaprenin + Diphosphate  (cytosol)
   Genes: SEECHS44_RS29540 or WP_000139637.1

12. 1-hydroxy-2-methyl-2-(E)-butenyl 4-diphosphate reductase (ipdp), EC 1.17.1.2
   1-hydroxy-2-methyl-2-(E)-butenyl 4-diphosphate + proton + Nicotinamide adenine dinucleotide - reduced -> Water + Isopentenyl diphosphate + Nicotinamide adenine dinucleotide  (cytosol)
   Genes: WP_001166428.1 or SEECHS44_RS38860

13. geranylgeranyltranstransferase, EC 2.5.1.81
   2-trans,6-trans,10-trans-geranylgeranyl diphosphate(3-) + Isopentenyl diphosphate -> all-trans-Pentaprenyl diphosphate + Diphosphate  (cytosol)
   Genes: SEECHS44_RS39415 or WP_001047354.1

14. trans-pentaprenyltranstransferase, EC 2.5.1.90
   Isopentenyl diphosphate + all-trans-Pentaprenyl diphosphate -> all-trans-Hexaprenyl diphosphate + Diphosphate  (cytosol)
   Genes: SEECHS44_RS39415 or WP_001047354.1

15. trans-hexaprenyltranstransferase, EC 2.5.1.30
   all-trans-Hexaprenyl diphosphate + Isopentenyl diphosphate -> all-trans-Heptaprenyl diphosphate + Diphosphate  (cytosol)
   Genes: SEECHS44_RS39415 or WP_001047354.1

16. all-trans-Heptaprenyltransferase, EC 2.5.1.90
   all-trans-Heptaprenyl diphosphate + Isopentenyl diphosphate -> all-trans-Octaprenyl diphosphate + Diphosphate  (cytosol)
   Genes: SEECHS44_RS39415 or WP_001047354.1

17. isopentenyl-diphosphateNAD(P)+ oxidoreductase, EC 1.17.1.2
   1-hydroxy-2-methyl-2-(E)-butenyl 4-diphosphate + proton + Nicotinamide adenine dinucleotide phosphate - reduced -> Water + Isopentenyl diphosphate + Nicotinamide adenine dinucleotide phosphate  (cytosol)
   Genes: WP_001166428.1 or SEECHS44_RS38860

18. S-prenyl-L-cysteine:oxygen oxidoreductase
   Water + O2 + Prenyl-L-cysteine -> L-cysteine + Hydrogen peroxide + Prenal  (cytosol)
   Genes: WP_000051467.1

19. solanesyl-diphosphate:4-hydroxybenzoate nonaprenyltransferase
   4-hydroxybenzoate + all-trans-Nonaprenyl diphosphate; solanesyl diphosphate <-> Nonaprenyl-4-hydroxybenzoate + Diphosphate  (cytosol)
   Genes: SEECHS44_RS28735

Subsystem: Terpenoid backbone biosynthesis